# Phospholipid Biosynthesis (SMP0451548)

Organism: Escherichia coli (strain K12)
Category: Metabolite Pathway / Metabolic
Propagated by homology from SMP0001017

## Description
Phospholipids are membrane components in E. coli. The major phospholipids of E. coli are phosphatidylethanolamine, phosphatidylglycerol, and cardiolipin. All phospholipids contain sn-glycerol-3-phosphate esterified with fatty acids at the sn-1 and sn-2 positions. The reaction starts from a glycerone phosphate (dihydroxyacetone phosphate) produced in glycolysis. The glycerone phosphate is transformed into an sn-glycerol 3-phosphate (glycerol 3 phosphate) by NADPH-driven glycerol-3-phosphate dehydrogenase. sn-Glycerol 3-phosphate is transformed to a 1-acyl-sn-glycerol 3-phosphate (lysophosphatidic acid). This can be achieved by an sn-glycerol-3-phosphate acyltransferase that interacts either with a long-chain acyl-CoA or with an acyl-[acp]. The 1-acyl-sn-glycerol 3-phosphate is transformed into a 1,2-diacyl-sn-glycerol 3-phosphate (phosphatidic acid) through a 1-acylglycerol-3-phosphate O-acyltransferase. This compound is then converted into a CPD-diacylglycerol through a CTP phosphatidate cytididyltransferase. CPD-diacylglycerol can be transformed either into an L-1-phosphatidylserine or an L-1-phosphatidylglycerol-phosphate through a phosphatidylserine synthase or a phosphatidylglycerophosphate synthase, respectively. The L-1-phosphatidylserine transforms into L-1-phosphatidylethanolamine through a phosphatidylserine decarboxylase. On the other hand, L-1-phosphatidylglycerol-phosphate gets transformed into an L-1-phosphatidyl-glycerol through a phosphatidylglycerophosphatase. These 2 products combine to produce a cardiolipin and an ethanolamine. The L-1 phosphatidyl-glycerol can also interact with cardiolipin synthase resulting in a glycerol and a cardiolipin.

## References
PMID 8041620, PMID 9278503, PMID 16738553, PMID 8905232